Path2Models BMID000000141832: genome-scale metabolic model of Leptospira interrogans serogroup Icterohaemorrhagiae serovar Lai (strain 56601)
Generated automatically from KEGG and MetaCyc with the SuBliMinaL Toolbox for the Path2Models project (PMID 24180668). The file also holds 1759 placeholder transport steps without genes, one for each metabolite, which are not listed.

The model has 1673 reactions, 3455 metabolites and 1236 genes. Metabolites by compartment: intracellular 1711, extracellular 1711, biomass 33.
The model assigns no subsystems; reactions are grouped by the KEGG pathway of their KEGG reaction, so a group may be only a fragment of its pathway. Arrows are two-way because the pipeline did not curate directions.

Subsystems (reactions, genes):
- Reactions with no subsystem: 662, 433
- Purine metabolism: 83, 126
- Porphyrin and chlorophyll metabolism: 54, 58
- Pyrimidine metabolism: 53, 49
- Glycolysis / Gluconeogenesis: 41, 56
- Cysteine and methionine metabolism: 38, 44
- Pyruvate metabolism: 36, 50
- Arginine and proline metabolism: 35, 42
- Amino sugar and nucleotide sugar metabolism: 32, 46
- Glycine, serine and threonine metabolism: 30, 43
- Phenylalanine, tyrosine and tryptophan biosynthesis: 29, 37
- Glyoxylate and dicarboxylate metabolism: 27, 40
- Methane metabolism: 26, 42
- Carbon fixation pathways in prokaryotes: 26, 54
- Citrate cycle (TCA cycle): 25, 35
- Valine, leucine and isoleucine biosynthesis: 25, 27
- Aminoacyl-tRNA biosynthesis: 25, 50
- Valine, leucine and isoleucine degradation: 24, 32
- Fatty acid degradation: 24, 37
- Folate biosynthesis: 22, 20
- Galactose metabolism: 21, 16
- One carbon pool by folate: 21, 19
- Pentose phosphate pathway: 19, 25
- Fatty acid biosynthesis: 19, 17
- Biosynthesis of unsaturated fatty acids: 19, 17
- Fatty acid elongation: 19, 22
- Glycerophospholipid metabolism: 19, 31
- Nicotinate and nicotinamide metabolism: 19, 19
- Carbon fixation in photosynthetic organisms: 18, 29
- Butanoate metabolism: 18, 39
- Alanine, aspartate and glutamate metabolism: 18, 29
- Glutathione metabolism: 18, 21
- Pantothenate and CoA biosynthesis: 18, 34
- Terpenoid backbone biosynthesis: 17, 26
- Phenylalanine metabolism: 17, 17
- Lysine biosynthesis: 15, 22
- Peptidoglycan biosynthesis: 15, 23
- Vitamin B6 metabolism: 15, 11
- Fructose and mannose metabolism: 14, 21
- Lipopolysaccharide biosynthesis: 14, 22
- Starch and sucrose metabolism: 12, 12
- Propanoate metabolism: 12, 24
- Ubiquinone and other terpenoid-quinone biosynthesis: 12, 13
- Sulfur metabolism: 12, 19
- Histidine metabolism: 12, 23
- Biotin metabolism: 12, 15
- C5-Branched dibasic acid metabolism: 11, 17
- Riboflavin metabolism: 11, 12
- Lysine degradation: 10, 24
- Aminobenzoate degradation: 10, 15
- Selenocompound metabolism: 10, 10
- Glycerolipid metabolism: 10, 13
- alpha-Linolenic acid metabolism: 10, 11
- Benzoate degradation: 9, 18
- Tryptophan metabolism: 9, 19
- Nitrogen metabolism: 9, 14
- Thiamine metabolism: 9, 13
- Tyrosine metabolism: 8, 14
- Chloroalkane and chloroalkene degradation: 8, 10
- Steroid degradation: 8, 2
- beta-Alanine metabolism: 7, 12
- Streptomycin biosynthesis: 7, 23
- D-Glutamine and D-glutamate metabolism: 6, 14
- Dioxin degradation: 6, 2
- Lipoic acid metabolism: 6, 5
- Inositol phosphate metabolism: 5, 9
- Ascorbate and aldarate metabolism: 5, 4
- Pentose and glucuronate interconversions: 4, 7
- Geraniol degradation: 4, 4
- Chlorocyclohexane and chlorobenzene degradation: 4, 5
- Polyketide sugar unit biosynthesis: 4, 15
- Sphingolipid metabolism: 4, 5
- Limonene and pinene degradation: 4, 3
- Xylene degradation: 4, 2
- Synthesis and degradation of ketone bodies: 3, 6
- Cyanoamino acid metabolism: 3, 4
- Glucosinolate biosynthesis: 3, 3
- Styrene degradation: 3, 4
- Arachidonic acid metabolism: 3, 3
- Polycyclic aromatic hydrocarbon degradation: 3, 1
- Taurine and hypotaurine metabolism: 3, 3
- Penicillin and cephalosporin biosynthesis: 2, 2
- Novobiocin biosynthesis: 2, 4
- Isoquinoline alkaloid biosynthesis: 2, 2
- Tropane, piperidine and pyridine alkaloid biosynthesis: 2, 5
- Caprolactam degradation: 2, 2
- D-Alanine metabolism: 2, 6
- Butirosin and neomycin biosynthesis: 2, 2
- Toluene degradation: 2, 7
- Naphthalene degradation: 2, 5
- Ethylbenzene degradation: 2, 3
- Retinol metabolism: 2, 5
- Monoterpenoid biosynthesis: 2, 0
- Benzoxazinoid biosynthesis: 1, 3
- Biosynthesis of vancomycin group antibiotics: 1, 5
- Ether lipid metabolism: 1, 1
- Zeatin biosynthesis: 1, 1
- N-Glycan biosynthesis: 1, 1
- Indole alkaloid biosynthesis: 1, 2
- Biosynthesis of ansamycins: 1, 4
- Linoleic acid metabolism: 1, 2

Biomass reaction BIOMASS_REACTION: glycine + L-tyrosine zwitterion + L-aspartate(1-) + L-lysinium(1+) + L-threonine zwitterion + L-isoleucine zwitterion + L-leucine zwitterion + L-valine zwitterion + L-argininium(1+) + L-asparagine zwitterion + glutamate(1-) + L-glutamine zwitterion + L-proline + L-histidine zwitterion + L-alanine zwitterion + L-serine + L-cysteine zwitterion + L-methionine zwitterion + L-phenylalanine + L-tryptophan zwitterion + AMP + GMP(3-) + CMP + UMP(2-) + dAMP + dGMP(2-) + dCMP(2-) + dTMP + glycogen + ATP => ADP + phosphate + biomass